serotonin degradation in an organism or community that the file does not name
Subsystem of 376_genome (pavan-kumar-s/community_modelling), a genome-scale metabolic model of an organism or community that the file does not name. It holds 41 reactions and 3 genes.

1. 2,5-dioxopentanoate:NADP+ 5-oxidoreductase (rxn00196_c0), EC 1.2.1.3, 1.1.1.70
   H2O + NADP + 2,5-Dioxopentanoate <-> 2 H+ + 2-Oxoglutarate + NADPH  (cytosol)
   KEGG R00264; MetaNetX MNXR106443

2. Ethanol:NAD+ oxidoreductase (rxn00543_c0), EC 1.1.1.1
   NAD + Ethanol <-> H+ + NADH + Acetaldehyde  (cytosol)
   Genes: NODE_1_1353937_1355085
   KEGG R00754; MetaNetX MNXR95725

3. Acetaldehyde:NAD+ oxidoreductase (rxn00506_c0), EC 1.2.1.3, 1.1.1.70
   H2O + NAD + Acetaldehyde -> 2 H+ + NADH + Acetate  (cytosol)
   KEGG R00710; MetaNetX MNXR95749

4. 3-aminopropanal:NAD+ oxidoreductase (rxn00653_c0), EC 1.2.1.3, 1.1.1.70
   2 H+ + NADH + beta-Alanine <-> H2O + NAD + 3-Aminopropanal  (cytosol)
   KEGG R00904; MetaNetX MNXR95748

5. Glycerol:NAD+ oxidoreductase (rxn00763_c0), EC 1.1.1.1
   NAD + Glycerol <-> H+ + NADH + D-Glyceraldehyde  (cytosol)
   Genes: NODE_1_1353937_1355085 or NODE_2_241252_242076 or NODE_6_270211_269405
   KEGG R01036; MetaNetX MNXR95709

6. D-Glyceraldehyde:NAD+ oxidoreductase (rxn01286_c0), EC 1.2.1.3, 1.1.1.70
   H2O + NAD + D-Glyceraldehyde -> 2 H+ + NADH + Glycerate  (cytosol)
   KEGG R01752; MetaNetX MNXR100310

7. 4-Aminobutyraldehyde:NAD+ oxidoreductase (rxn01459_c0), EC 1.2.1.3, 1.1.1.70
   H2O + NADP + 4-Aminobutanal -> 2 H+ + NADPH + GABA  (cytosol)
   KEGG R01986; MetaNetX MNXR94991

8. Retinol:NAD+ oxidoreductase (rxn01530_c0), EC 1.1.1.1
   NAD + Retinol <-> H+ + NADH + Retinal  (cytosol)
   Genes: NODE_1_1353937_1355085
   KEGG R02124; MetaNetX MNXR103439

9. Propane-1,3-diol:NAD+ 1-oxidoreductase (rxn01710_c0), EC 1.1.1.1
   H+ + NADH + Propanal <-> NAD + Optal  (cytosol)
   Genes: NODE_1_1353937_1355085
   KEGG R02377; MetaNetX MNXR95727

10. 4-aminobutanal:NAD+ 1-oxidoreductase (rxn01851_c0), EC 1.2.1.3, 1.1.1.70
   H2O + NAD + 4-Aminobutanal -> 2 H+ + NADH + GABA  (cytosol)
   KEGG R02549; MetaNetX MNXR95191

11. Phenylethylalcohol:NAD+ oxidoreductase (rxn01902_c0), EC 1.1.1.1
   NAD + 2-phenylethanol <-> H+ + NADH + alpha-Tolualdehyde  (cytosol)
   Genes: NODE_1_1353937_1355085
   KEGG R02611; MetaNetX MNXR95722

12. Indole-3-acetaldehyde:NAD+ oxidoreductase (rxn01937_c0), EC 1.2.1.3, 1.1.1.70
   H2O + NAD + Indoleacetaldehyde <-> 2 H+ + NADH + Indoleacetate  (cytosol)
   KEGG R02678; MetaNetX MNXR95744

13. 2-Propyn-1-al:NAD+ oxidoreductase (rxn02106_c0), EC 1.2.1.3, 1.1.1.70
   H2O + NAD + 2-Propyn-1-al <-> 2 H+ + NADH + Propynoate  (cytosol)
   KEGG R02940; MetaNetX MNXR107839

14. D-Glucuronolactone:NAD+ oxidoreductase (rxn02122_c0), EC 1.2.1.3, 1.1.1.70
   2 H2O + NAD + Glucurone -> 3 H+ + NADH + D-Glucarate  (cytosol)
   KEGG R02957; MetaNetX MNXR95753

15. 4-Trimethylammoniobutanal:NAD+ 1-oxidoreductase (rxn02350_c0), EC 1.2.1.3, 1.1.1.70
   H2O + NAD + 4-Trimethylammoniobutanal <-> 2 H+ + NADH + gamma-butyrobetaine  (cytosol)
   KEGG R03283; MetaNetX MNXR108074

16. 3,4-Dihydroxyphenylacetaldehyde:NAD+ oxidoreductase (rxn02364_c0), EC 1.2.1.3, 1.1.1.70
   H2O + NAD + Protocatechuatealdehyde <-> 2 H+ + NADH + Homoprotocatechuate  (cytosol)
   KEGG R03300; MetaNetX MNXR94831

17. (S)-Methylmalonate semialdehyde:NAD+ oxidoreductase (rxn02729_c0), EC 1.2.1.3, 1.1.1.70
   H2O + NAD + 3-Oxo-2-methylpropanoate <-> 2 H+ + NADH + Methylmalonate  (cytosol)

18. Imidazole acetaldehyde:NAD+ oxidoreductase (rxn02853_c0), EC 1.2.1.3, 1.1.1.70
   H2O + NAD + Imidazole acetaldehyde <-> 2 H+ + NADH + 4-Imidazoleacetate  (cytosol)
   KEGG R04065; MetaNetX MNXR95745

19. 4-Hydroxyphenylethanol:NAD+ oxidoreductase (rxn02996_c0), EC 1.1.1.1
   NAD + Tyrosol <-> H+ + NADH + 4-Hydroxyphenylacetaldehyde  (cytosol)
   Genes: NODE_1_1353937_1355085
   KEGG R04304; MetaNetX MNXR108795

20. rxn03282 (rxn03282_c0), EC 1.1.1.1
   NAD + 5beta-Cholestane-3alpha,7alpha,26-triol <-> H+ + NADH + 3alpha,7alpha-Dihydroxy-5beta-cholestan-26-al  (cytosol)
   Genes: NODE_1_1353937_1355085
   KEGG R04805; MetaNetX MNXR109129

21. 3alpha,7alpha-Dihydroxy-5beta-cholestan-26-al:NAD+ oxidoreductase (rxn03106_c0), EC 1.2.1.3, 1.1.1.70
   H2O + NAD + 3alpha,7alpha-Dihydroxy-5beta-cholestan-26-al <-> 2 H+ + NADH + 3alpha,7alpha-Dihydroxy-5beta-cholestanate  (cytosol)
   KEGG R04506; MetaNetX MNXR108934

22. 3,4-Dihydroxyphenylethyleneglycol:NAD+ oxidoreductase (rxn03333_c0), EC 1.1.1.1
   NAD + 3,4-Dihydroxyphenylethyleneglycol <-> H+ + NADH + 3,4-Dihydroxymandelaldehyde  (cytosol)
   Genes: NODE_1_1353937_1355085
   KEGG R04880; MetaNetX MNXR94833

23. 3,4-Dihydroxymandelaldehyde:NAD+ oxidoreductase (rxn03335_c0), EC 1.2.1.3, 1.1.1.70
   H2O + NAD + 3,4-Dihydroxymandelaldehyde <-> 2 H+ + NADH + Dihydroxymandelic acid  (cytosol)
   KEGG R04882; MetaNetX MNXR109188

24. 3-Methoxy-4-hydroxyphenylglycolaldehyde:NAD+ oxidoreductase (rxn03343_c0), EC 1.2.1.3, 1.1.1.70
   H2O + NAD + 3-Methoxy-4-hydroxyphenylglycolaldehyde <-> 2 H+ + NADH + Vanillylmandelic acid  (cytosol)
   KEGG R04891; MetaNetX MNXR109196

25. 5-Hydroxyindoleacetaldehyde:NAD+ oxidoreductase (rxn03354_c0), EC 1.2.1.3, 1.1.1.70
   H2O + NAD + 5-Hydroxyindoleacetaldehyde <-> 2 H+ + NADH + 5-Hydroxyindoleacetate  (cytosol)
   KEGG R04903; MetaNetX MNXR109205

26. N4-Acetylaminobutanal:NAD+ oxidoreductase (rxn03423_c0), EC 1.2.1.3, 1.1.1.70
   H2O + NAD + N4-Acetylaminobutanal <-> 2 H+ + NADH + 4-Acetamidobutanoate  (cytosol)
   KEGG R05050; MetaNetX MNXR101805

27. Chloroacetaldehyde:NAD+ oxidoreductase (rxn03598_c0), EC 1.2.1.3, 1.1.1.70
   H2O + NAD + 2-Chloroethanal <-> 2 H+ + NADH + Chloroacetic acid  (cytosol)
   KEGG R05286; MetaNetX MNXR109457

28. 3-Methylbutanol:NAD(P) oxidoreductase (rxn03955_c0), EC 1.1.1.1
   NAD + Isoamyl alcohol <-> H+ + NADH + 3-Methylbutanal  (cytosol)
   Genes: NODE_1_1353937_1355085
   MetaNetX MNXR95720

29. Aldehyde:NAD+ oxidoreductase (rxn04234_c0), EC 1.2.1.3, 1.1.1.70
   H2O + NAD + Perillaldehyde <-> 2 H+ + NADH + Perillic acid  (cytosol)
   KEGG R06366; MetaNetX MNXR110183

30. 1-hydroxymethylnaphthalene:NAD+ oxidoreductase (rxn04726_c0), EC 1.1.1.1
   NAD + 1-Naphthalenemethanol <-> H+ + NADH + 1-Naphthaldehyde  (cytosol)
   Genes: NODE_1_1353937_1355085
   KEGG R06917; MetaNetX MNXR110642

31. (2-naphthyl)methanol:NAD+ oxidoreductase (rxn04736_c0), EC 1.1.1.1
   NAD + (2-Naphthyl)methanol <-> H+ + NADH + 2-Naphthaldehyde  (cytosol)
   Genes: NODE_1_1353937_1355085
   KEGG R06927; MetaNetX MNXR110652

32. Trichloroethanol:NAD+ oxidoreductase (rxn04908_c0), EC 1.1.1.1
   H+ + NADH + Chloral hydrate -> H2O + NAD + Trichloroethanol  (cytosol)
   Genes: NODE_1_1353937_1355085
   KEGG R07105; MetaNetX MNXR110813

33. 1-octanal dehydrogenase (NAD+) (rxn09975_c0), EC 1.2.1.3, 1.1.1.70
   H2O + NAD + octanal <-> 2 H+ + NADH + octanoate  (cytosol)
   MetaNetX MNXR95760

34. fatty aldehyde dehydrogenase (rxn19124_c0), EC 1.2.1.3, 1.1.1.70
   H2O + NAD + 1-Octanal <-> 2 H+ + NADH + octanoate  (cytosol)

35. alcophosphamide:NAD+ oxidoreductase (rxn11809_c0), EC 1.1.1.1
   H+ + NADH + Aldophosphamide <-> NAD + Alcophosphamide  (cytosol)
   Genes: NODE_1_1353937_1355085
   KEGG R08281; MetaNetX MNXR111836

36. 2-phenyl-1,3-propanediol monocarbamate:NAD+ oxidoreductase (rxn11834_c0), EC 1.1.1.1
   NAD + 2-Phenyl-1,3-propanediol monocarbamate <-> H+ + NADH + 3-Carbamoyl-2-phenylpropionaldehyde  (cytosol)
   Genes: NODE_1_1353937_1355085
   KEGG R08306; MetaNetX MNXR111858

37. 4-hydroxy-5-phenyltetrahydro-1,3-oxazin-2-one:NAD+ oxidoreductase (rxn11838_c0), EC 1.1.1.1
   NAD + 4-Hydroxy-5-phenyltetrahydro-1,3-oxazin-2-one <-> H+ + NADH + 5-Phenyl-1,3-oxazinane-2,4-dione  (cytosol)
   Genes: NODE_1_1353937_1355085
   KEGG R08310; MetaNetX MNXR111862

38. trans-3-Chloro-2-propene-1-ol:NAD+ oxidoreductase (rxn14054_c0), EC 1.1.1.1
   NAD + trans-3-Chloro-2-propene-1-ol <-> H+ + NADH + 3-Chloroallyl aldehyde  (cytosol)
   Genes: NODE_1_1353937_1355085
   KEGG R05233; MetaNetX MNXR109409

39. cis-3-Chloro-2-propene-1-ol:NAD+ oxidoreductase (rxn14089_c0), EC 1.1.1.1
   NAD + cis-3-Chloro-2-propene-1-ol <-> H+ + NADH + cis-3-Chloroallyl aldehyde  (cytosol)
   Genes: NODE_1_1353937_1355085
   KEGG R05234; MetaNetX MNXR109410

40. 3-Butyn-1-al:NAD+ oxidoreductase (rxn33160_c0), EC 1.2.1.3, 1.1.1.70
   H2O + NAD + 3-Butyn-1-al <-> 2 H+ + NADH + 3-Butynoate  (cytosol)

41. ALDEHYDE DEHYDROGENASE (rxn38862_c0), EC 1.2.1.3, 1.1.1.70
   H2O + NAD + 2-Oxopropanal -> Pyruvate + 2 H+ + NADH  (cytosol)